One subsystem of Pelethenecus_faecipullorum_corn_gapFilled_adapted (ParkinsonLab/Chicken_microbiome), a genome-scale metabolic model of an organism or community that the file does not name: 33 reactions and 3 genes.

1. ATP:D-fructose-6-phosphate 1-phosphotransferase, EC 2.7.1.11
   ATP + D-fructose-6-phosphate → ADP + H+ + D-fructose-1,6-bisphosphate  (cytosol)
   Genes: k141_100_27574_28518

2. D-fructose-1,6-bisphosphate D-glyceraldehyde-3-phosphate-lyase (glycerone-phosphate-forming), EC 4.1.2.13, 4.1.2.7
   D-fructose-1,6-bisphosphate ⇌ Glycerone-phosphate + Glyceraldehyde3-phosphate  (cytosol)
   Genes: k141_119_49714_50577

3. Sedoheptulose 1,7-bisphosphate D-glyceraldehyde-3-phosphate-lyase, EC 4.1.2.13, 4.1.2.7
   Sedoheptulose 1,7-bisphosphate ⇌ Glycerone-phosphate + D-Erythrose4-phosphate  (cytosol)
   Genes: k141_119_49714_50577

4. D-Fructose 1-phosphate D-glyceraldehyde-3-phosphate-lyase, EC 4.1.2.13, 4.1.2.7
   D-fructose-1-phosphate ⇌ Glycerone-phosphate + D-Glyceraldehyde  (cytosol)
   Genes: k141_119_49714_50577

5. beta-D-fructose-1,6-bisphosphate D-glyceraldehyde-3-phosphate-lyase (glycerone-phosphate-forming), EC 4.1.2.13, 4.1.2.7
   1,6-di-O-phosphonato-beta-D-fructofuranose ⇌ Glycerone-phosphate + Glyceraldehyde3-phosphate  (cytosol)
   Genes: k141_119_49714_50577

6. D-Fructose 6-phosphate:D-glyceraldehyde-3-phosphate glycolaldehyde transferase, EC 2.2.1.1
   D-fructose-6-phosphate + Glyceraldehyde3-phosphate ⇌ D-Xylulose5-phosphate + D-Erythrose4-phosphate  (cytosol)
   Genes: k141_50_5795_3837

7. D-Ribulose-5-phosphate 3-epimerase, EC 5.1.3.1
   D-Ribulose5-phosphate ⇌ D-Xylulose5-phosphate  (cytosol)

8. Sedoheptulose-7-phosphate:D-glyceraldehyde-3-phosphate glycolaldehyde transferase, EC 2.2.1.1
   Glyceraldehyde3-phosphate + Sedoheptulose7-phosphate ⇌ ribose-5-phosphate + D-Xylulose5-phosphate  (cytosol)
   Genes: k141_50_5795_3837

9. D-ribose-5-phosphate aldose-ketose-isomerase, EC 5.3.1.6
   ribose-5-phosphate ⇌ D-Ribulose5-phosphate  (cytosol)

10. D-ribose-5-phosphate aldose-ketose-isomerase, EC 5.3.1.6
   alpha-D-Ribose 5-phosphate ⇌ D-Ribulose5-phosphate  (cytosol)

11. sedoheptulose-7-phosphate:D-glyceraldehyde-3-phosphate glycolaldehydetransferase, EC 2.2.1.1
   ribose-5-phosphate + Aminofructose 6-phosphate ⇌ Sedoheptulose7-phosphate + Iminoerythrose 4-phosphate  (cytosol)
   Genes: k141_50_5795_3837

12. ATP:Sedoheptulose 7-phosphate 1-phosphotransferase, EC 2.7.1.11
   ATP + Sedoheptulose7-phosphate → ADP + H+ + Sedoheptulose 1,7-bisphosphate  (cytosol)
   Genes: k141_100_27574_28518

13. CTP:Sedoheptulose 7-phosphate 1-phosphotransferase, EC 2.7.1.11
   CTP + Sedoheptulose7-phosphate → H+ + CDP + Sedoheptulose 1,7-bisphosphate  (cytosol)
   Genes: k141_100_27574_28518

14. UTP:Sedoheptulose 7-phosphate 1-phosphotransferase, EC 2.7.1.11
   UTP + Sedoheptulose7-phosphate → H+ + UDP + Sedoheptulose 1,7-bisphosphate  (cytosol)
   Genes: k141_100_27574_28518

15. ITP:Sedoheptulose 7-phosphate 1-phosphotransferase, EC 2.7.1.11
   ITP + Sedoheptulose7-phosphate → H+ + IDP + Sedoheptulose 1,7-bisphosphate  (cytosol)
   Genes: k141_100_27574_28518

16. D-Sedoheptulose-7-phosphate:thiamin diphosphate glycolaldehydetransferase, EC 2.2.1.1
   Sedoheptulose7-phosphate + TPP ⇌ ribose-5-phosphate + 2-(1,2-Dihydroxyethyl)-TPP  (cytosol)
   Genes: k141_50_5795_3837

17. D-xylulose-5-phosphate:thiamin diphosphate glycolaldehydetransferase, EC 2.2.1.1
   D-Xylulose5-phosphate + TPP ⇌ Glyceraldehyde3-phosphate + 2-(1,2-Dihydroxyethyl)-TPP  (cytosol)
   Genes: k141_50_5795_3837

18. Sedoheptulose-7-phosphate:D-glyceraldehyde-3-phosphate glycolaldehyde transferase, EC 2.2.1.1
   Glyceraldehyde3-phosphate + Sedoheptulose7-phosphate ⇌ D-Xylulose5-phosphate + alpha-D-Ribose 5-phosphate  (cytosol)
   Genes: k141_50_5795_3837

19. beta-D-Fructose 6-phosphate:D-glyceraldehyde-3-phosphate glycolaldehyde transferase, EC 2.2.1.1
   Glyceraldehyde3-phosphate + 6-O-phosphonato-beta-D-fructofuranose ⇌ D-Xylulose5-phosphate + D-Erythrose4-phosphate  (cytosol)
   Genes: k141_50_5795_3837

20. sedoheptulose-7-phosphate:D-glyceraldehyde-3-phosphate glycolaldehydetransferase, EC 2.2.1.1
   Aminofructose 6-phosphate + alpha-D-Ribose 5-phosphate ⇌ Sedoheptulose7-phosphate + Iminoerythrose 4-phosphate  (cytosol)
   Genes: k141_50_5795_3837

21. D-Sedoheptulose-7-phosphate:thiamin diphosphate glycolaldehydetransferase, EC 2.2.1.1
   Sedoheptulose7-phosphate + TPP ⇌ 2-(1,2-Dihydroxyethyl)-TPP + alpha-D-Ribose 5-phosphate  (cytosol)
   Genes: k141_50_5795_3837

22. CTP:D-fructose-6-phosphate 1-phosphotransferase, EC 2.7.1.11
   CTP + D-fructose-6-phosphate → H+ + CDP + D-fructose-1,6-bisphosphate  (cytosol)
   Genes: k141_100_27574_28518

23. UTP:D-fructose-6-phosphate 1-phosphotransferase, EC 2.7.1.11
   UTP + D-fructose-6-phosphate → H+ + UDP + D-fructose-1,6-bisphosphate  (cytosol)
   Genes: k141_100_27574_28518

24. ITP:D-fructose-6-phosphate 1-phosphotransferase, EC 2.7.1.11
   ITP + D-fructose-6-phosphate → H+ + IDP + D-fructose-1,6-bisphosphate  (cytosol)
   Genes: k141_100_27574_28518

25. ATP:D-tagatose-6-phosphate 1-phosphotransferase, EC 2.7.1.11
   ATP + D-Tagatose 6-phosphate → ADP + H+ + D-Tagatose 1,6-biphosphate  (cytosol)
   Genes: k141_100_27574_28518

26. CTP:D-Tagatose 6-phosphate 1-phosphotransferase, EC 2.7.1.11
   CTP + D-Tagatose 6-phosphate → H+ + CDP + D-Tagatose 1,6-biphosphate  (cytosol)
   Genes: k141_100_27574_28518

27. UTP:D-Tagatose 6-phosphate 1-phosphotransferase, EC 2.7.1.11
   UTP + D-Tagatose 6-phosphate → H+ + UDP + D-Tagatose 1,6-biphosphate  (cytosol)
   Genes: k141_100_27574_28518

28. ITP:D-Tagatose 6-phosphate 1-phosphotransferase, EC 2.7.1.11
   ITP + D-Tagatose 6-phosphate → H+ + IDP + D-Tagatose 1,6-biphosphate  (cytosol)
   Genes: k141_100_27574_28518

29. CTP:D-fructose-6-phosphate 1-phosphotransferase, EC 2.7.1.11
   CTP + 6-O-phosphonato-beta-D-fructofuranose → H+ + CDP + 1,6-di-O-phosphonato-beta-D-fructofuranose  (cytosol)
   Genes: k141_100_27574_28518

30. UTP:D-fructose-6-phosphate 1-phosphotransferase, EC 2.7.1.11
   UTP + 6-O-phosphonato-beta-D-fructofuranose → H+ + UDP + 1,6-di-O-phosphonato-beta-D-fructofuranose  (cytosol)
   Genes: k141_100_27574_28518

31. ITP:D-fructose-6-phosphate 1-phosphotransferase, EC 2.7.1.11
   ITP + 6-O-phosphonato-beta-D-fructofuranose → H+ + IDP + 1,6-di-O-phosphonato-beta-D-fructofuranose  (cytosol)
   Genes: k141_100_27574_28518

32. ATP:D-fructose-6-phosphate 1-phosphotransferase, EC 2.7.1.11
   ATP + 6-O-phosphonato-beta-D-fructofuranose → ADP + H+ + 1,6-di-O-phosphonato-beta-D-fructofuranose  (cytosol)
   Genes: k141_100_27574_28518

33. Ribulose Phosphate 3 Epimerase, EC 5.1.3.1
   L-ribulose-5-phosphate ⇌ L-Xylulose 5-phosphate  (cytosol)

Subsystem: formaldehyde assimilation II (assimilatory RuMP Cycle)